D-sorbitol degradation I in an organism or community that the file does not name
Subsystem of GCA_029023785.1 (dienerlab/2026_strain_course), a genome-scale metabolic model of an organism or community that the file does not name. It holds 3 reactions and 1 gene.

1. ATP:D-fructose 6-phosphotransferase, EC 2.7.1.1, 2.7.1.2
   ATP + D-Fructose => H+ + ADP + D-fructose-6-phosphate  (cytosol)
   Genes: CP118955_1_915
   KEGG R00760; MetaNetX MNXR106668

2. ATP:D-fructose 6-phosphotransferase, EC 2.7.1.1, 2.7.1.2
   ATP + D-Fructose => H+ + ADP + 6-O-phosphonato-beta-D-fructofuranose  (cytosol)
   Genes: CP118955_1_915

3. ATP:D-fructose 6-phosphotransferase, EC 2.7.1.1, 2.7.1.2
   ATP + FRUCTOSE => H+ + ADP + 6-O-phosphonato-beta-D-fructofuranose  (cytosol)
   Genes: CP118955_1_915